Bacterial chemotaxis - Enterobacter sp. E20
KEGG pathway enx02030
Organism: Enterobacter sp. E20 (Prokaryotes > Bacteria > Enterobacteria > Enterobacter)
Genes are placed on KEGG's reference pathway by orthology. The organism may not use every step.
Only part of this genome's gene assignments is listed here.
Class: Cellular Processes > Cell motility

Interactions and regulation (reference wiring, genes placed by orthology):
- NI40_013780 [cheB] activates and inhibits NI40_012985 [mcp]/NI40_018585 [mcp]/NI40_010870 [trg] by demethylation.
- NI40_012985 [mcp]/NI40_018585 [mcp]/NI40_010870 [trg] activates NI40_013830 [cheW].
- The complex of fliN + fliM + fliG acts indirectly on the complex of NI40_013845 [motA] + motB.
- Maltose activates malE.
- D-Ribose activates NI40_001735 [rbsB]/NI40_022090 [rbsB].
- NI40_001735 [rbsB]/NI40_022090 [rbsB] activates NI40_010870 [trg].
- NI40_010870 [trg] activates NI40_013830 [cheW].
- D-Galactose activates NI40_015085 [mglB].
- NI40_015085 [mglB] activates NI40_010870 [trg].
- Dipeptide activates NI40_000885 [dppA]/NI40_011010 [dppA]/NI40_011890 [dppA].

Genes:
- fliG (NI40_014085): flagellar motor switch protein FliG [K02410]
- fliM (NI40_014115): flagellar motor switch protein FliM [K02416]
- fliN (NI40_014120): flagellar motor switch protein FliN [K02417]
- NI40_013845: flagellar motor stator protein MotA [K02556]
- motB (NI40_013840): flagellar motor protein MotB [K02557]
- NI40_012985: chemotaxis protein [K03406]
- NI40_018585: chemotaxis protein [K03406]
- NI40_013830: chemotaxis protein CheW [K03408]
- NI40_013780: chemotaxis protein [K03412; EC 3.1.1.61, 3.5.1.44]
- NI40_013770: chemotaxis protein CheZ [K03414]
- NI40_015520: chemotaxis protein CheV [K03415]
- NI40_010870: chemotaxis protein [K05876]
- malE (NI40_001190): sugar ABC transporter substrate-binding protein [K10108]
- NI40_001735: transcriptional regulator [K10439]
- NI40_022090: D-ribose ABC transporter substrate-binding protein [K10439]
- NI40_015085: sugar ABC transporter substrate-binding protein [K10540]
- NI40_000885: peptide ABC transporter substrate-binding protein [K12368]
- NI40_011010: peptide ABC transporter substrate-binding protein [K12368]
- NI40_011890: peptide ABC transporter substrate-binding protein [K12368]
